Reactions with no subsystem in Lactobacillus delbrueckii subsp. jakobsenii (part 1 of 2)
Subsystem of Lactobacillus delbrueckii subsp. jakobsenii ZN7a-9 = DSM 26046 (Tjmoutinho/Lactobacillus), a genome-scale metabolic model of Lactobacillus delbrueckii subsp. jakobsenii. It holds 263 reactions and 177 genes.

- H2O + N-Acyl-L-aspartate <=> L-Aspartate + Carboxylic acid in the cytosol. N-Acyl-L-aspartate amidohydrolase (EC 3.5.1.15), encoded by 1217420_._5_._peg_._302.
- H2O + gly-asp-L <=> Glycine + L-Aspartate in the cytosol. aminopeptidase (EC 3.4.13.18), encoded by 1217420_._5_._peg_._699 or (1217420_._5_._peg_._1556 or 1217420_._5_._peg_._1557).
- H2O + Gly-Phe <=> Glycine + L-Phenylalanine in the cytosol. Gly-Phe aminopeptidase (EC 3.4.11.2), encoded by 1217420_._5_._peg_._699 or (1217420_._5_._peg_._1556 or 1217420_._5_._peg_._1557).
- H2O + L-alanylglycine <=> Glycine + L-Alanine in the cytosol. aminopeptidase (EC 3.4.13.18), encoded by 1217420_._5_._peg_._699 or (1217420_._5_._peg_._1556 or 1217420_._5_._peg_._1557).
- H2O + Gly-Tyr <=> Glycine + L-Tyrosine in the cytosol. Gly-Try aminopeptidase (EC 3.4.11.2), encoded by 1217420_._5_._peg_._699 or (1217420_._5_._peg_._1556 or 1217420_._5_._peg_._1557).
- H2O + Gly-Gln <=> Glycine + L-Glutamine in the cytosol. aminopeptidase (EC 3.4.13.18), encoded by 1217420_._5_._peg_._699 or (1217420_._5_._peg_._1556 or 1217420_._5_._peg_._1557).
- H2O + Gly-Cys <=> Glycine + L-Cysteine in the cytosol. Gly-Cys aminopeptidase (EC 3.4.11.2), encoded by 1217420_._5_._peg_._699 or (1217420_._5_._peg_._1556 or 1217420_._5_._peg_._1557).
- H2O + gly-glu-L <=> L-Glutamate + Glycine in the cytosol. methionyl aminopeptidase, encoded by 1217420_._5_._peg_._699 or (1217420_._5_._peg_._1556 or 1217420_._5_._peg_._1557).
- ATP + L-Glutamate + 10-Formyltetrahydrofolate => ADP + Phosphate + H+ + 10-Formyl-THF-L-glutamate in the cytosol. 10-Formyltetrahydrofolate:L-glutamate ligase (ADP-forming) (EC 6.3.2.12, 6.3.2.17), encoded by 1217420_._5_._peg_._1715 and 1217420_._5_._peg_._1715.
- H2O + ala-L-glu-L <=> L-Glutamate + L-Alanine in the cytosol. methionyl aminopeptidase, encoded by 1217420_._5_._peg_._699 or (1217420_._5_._peg_._1556 or 1217420_._5_._peg_._1557).
- ATP + L-Glutamate + H+ <=> ADP + L-Glutamyl 1-phosphate in the cytosol. ATP:L-glutamate 1-phosphotransferase (EC 2.7.2.13), encoded by 1217420_._5_._peg_._996.
- 41.2914 ATP + 0.00793966 NAD + 0.00793966 NADP + 0.00793966 CoA + 0.00793966 FAD + 0.00793966 Pyridoxal phosphate + 0.00793966 S-Adenosyl-L-methionine + 0.261005 L-Glutamate + 0.00793966 Heme + 0.00793966 Mn2+ + 0.409331 Glycine + 0.00793966 Zn2+ + 0.267561 L-Alanine + 0.0424026 GTP + 0.323695 L-Lysine + 0.148326 L-Aspartate + 0.00793966 GSH + 0.00793966 Sulfate + 0.193398 L-Arginine + 0.0261242 CTP + 0.261005 L-Glutamine + 0.216753 L-Serine + 0.00793966 TPP + 0.00793966 Cu2+ + 0.113498 L-Methionine + 0.0282247 UTP + 0.00793966 Ca2+ + 0.0544956 L-Tryptophan + 0.176189 L-Phenylalanine + 41.257 H+ + 0.11104 L-Tyrosine + 0.056954 L-Cysteine + 0.00793966 Tetrahydrofolate + 0.00793966 Cl- + 0.34746 L-Leucine + 0.013356 dATP + 0.00793966 Putrescine + 0.0819482 L-Histidine + 0.161028 L-Proline + 0.148326 L-Asparagine + 0.00793966 Co2+ + 0.307716 L-Valine + 0.186842 L-Threonine + 0.00793966 Calomide + 0.00793966 10-Formyltetrahydrofolate + 0.00793966 K+ + 0.00793966 Riboflavin + 0.0135173 dGTP + 0.00793966 Mg + 0.00793966 Spermidine + 0.270429 L-Isoleucine + 0.00793966 5-Methyltetrahydrofolate + 0.0135173 dCTP + 0.013356 TTP + 0.00793966 Siroheme + 0.00180606 Bactoprenyl diphosphate + 0.00793966 Fe2+ + 0.00793966 fe3 + 0.00180606 tcam + 0.00793966 ACP + 0.00793966 2-Demethylmenaquinone 8 + 0.00793966 Menaquinone 8 + 0.00858713 phosphatidylethanolamine dioctadecanoyl + 0.00858713 Phosphatidylglycerol dioctadecanoyl + 0.00793966 Ubiquinone-8 + 0.00180606 Peptidoglycan polymer (n subunits) + 0.00180606 glycerol teichoic acid (n=45), linked, unsubstituted + 0.00180606 glycerol teichoic acid (n=45), linked, D-ala substituted + 0.00180606 glycerol teichoic acid (n=45), linked, glucose substituted + 0.00858713 Diisoheptadecanoylphosphatidylethanolamine + 0.00858713 Dianteisoheptadecanoylphosphatidylethanolamine + 0.00858713 Diisoheptadecanoylphosphatidylglycerol + 0.00858713 Dianteisoheptadecanoylphosphatidylglycerol + 0.00180606 Stearoyllipoteichoic acid (n=24), linked, unsubstituted + 0.00180606 Isoheptadecanoyllipoteichoic acid (n=24), linked, unsubstituted + 0.00180606 Anteisoheptadecanoyllipoteichoic acid (n=24), linked, unsubstituted + 0.00180606 Stearoyllipoteichoic acid (n=24), linked, glucose substituted + 0.00180606 Isoheptadecanoyllipoteichoic acid (n=24), linked, glucose substituted + 0.00180606 Anteisoheptadecanoyllipoteichoic acid (n=24), linked, glucose substituted + 0.00180606 Stearoyllipoteichoic acid (n=24), linked, N-acetyl-D-glucosamine + 0.00180606 Isoheptadecanoyllipoteichoic acid (n=24), linked, N-acetyl-D-glucosamine + 0.00180606 Anteisoheptadecanoyllipoteichoic acid (n=24), linked, N-acetyl-D-glucosamine + 0.00180606 Stearoyllipoteichoic acid (n=24), linked, D-alanine substituted + 0.00180606 Isoheptadecanoyllipoteichoic acid (n=24), linked, D-alanine substituted + 0.00180606 Anteisoheptadecanoyllipoteichoic acid (n=24), linked, D-alanine substituted + 0.00858713 Stearoylcardiolipin (B. subtilis) + 0.00858713 Isoheptadecanoylcardiolipin (B. subtilis) + 0.00858713 Anteisoheptadecanoylcardiolipin (B. subtilis) + Protein biosynthesis + DNA replication + RNA transcription => 45.354 H2O + 41.257 ADP + 41.2491 Phosphate + 0.184893 PPi + 0.00793966 Dimethylbenzimidazole + 0.00793966 Cobinamide + Biomass + 0.00793966 apo-ACP + 0.00722423 Peptidoglycan polymer (n-1 subunits) in the cytosol. GramPositiveBiomass auto biomass, no gene assigned.
- Undecaprenyl-diphospho-N-acetylmuramoyl--N-acetylglucosamine-L-ala-D-glu-meso-2-6-diaminopimeloyl-D-ala-D-ala + Peptidoglycan polymer (n-1 subunits) <=> Bactoprenyl diphosphate + Peptidoglycan polymer (n subunits) in the cytosol. Peptidoglycan subunit synthesis, encoded by 1217420_._5_._peg_._574 or 1217420_._5_._peg_._815.
- Prenol-45n teichoic acid-alanine substituted + Peptidoglycan polymer (n-1 subunits) => H+ + Undecaprenylphosphate + glycerol teichoic acid (n=45), linked, D-ala substituted in the cytosol. Teichoic acid (D-alanine substituted) export (EC 3.6.3.40), no gene assigned.
- Prenol-45n teichoic acid-glucose substituted + Peptidoglycan polymer (n-1 subunits) => H+ + Undecaprenylphosphate + glycerol teichoic acid (n=45), linked, glucose substituted in the cytosol. Teichoic acid (glucose substituted) export (EC 3.6.3.40), no gene assigned.
- Prenol-45n teichoic acid + Peptidoglycan polymer (n-1 subunits) => H+ + Undecaprenylphosphate + glycerol teichoic acid (n=45), linked, unsubstituted in the cytosol. Teichoic acid (unsubstituted) export (EC 3.6.3.40), no gene assigned.
- H2O + ala-L-Thr-L <=> L-Alanine + L-Threonine in the cytosol. methionyl aminopeptidase, encoded by 1217420_._5_._peg_._699 or (1217420_._5_._peg_._1556 or 1217420_._5_._peg_._1557).
- H2O + Ala-Gln <=> L-Alanine + L-Glutamine in the cytosol. aminopeptidase (EC 3.4.13.18), encoded by 1217420_._5_._peg_._699 or (1217420_._5_._peg_._1556 or 1217420_._5_._peg_._1557).
- H2O + ala-L-asp-L <=> L-Alanine + L-Aspartate in the cytosol. aminopeptidase (EC 3.4.13.18), encoded by 1217420_._5_._peg_._699 or (1217420_._5_._peg_._1556 or 1217420_._5_._peg_._1557).
- H2O + Ala-His <=> L-Alanine + L-Histidine in the cytosol. aminopeptidase (EC 3.4.13.18), encoded by 1217420_._5_._peg_._699 or (1217420_._5_._peg_._1556 or 1217420_._5_._peg_._1557).
- H2O + H+ + met-L-ala-L <=> L-Alanine + L-Methionine in the cytosol. methionyl aminopeptidase, encoded by 1217420_._5_._peg_._699 or (1217420_._5_._peg_._1556 or 1217420_._5_._peg_._1557).
- H2O + Gly-Met <=> Glycine + L-Methionine in the cytosol. aminopeptidase (EC 3.4.13.18), encoded by 1217420_._5_._peg_._699 or (1217420_._5_._peg_._1556 or 1217420_._5_._peg_._1557).
- H2O + Gly-Leu <=> Glycine + L-Leucine in the cytosol. Gly-Leu aminopeptidase (EC 3.4.11.2), encoded by 1217420_._5_._peg_._699 or (1217420_._5_._peg_._1556 or 1217420_._5_._peg_._1557).
- H2O + Glycodeoxycholate <=> Glycine + Deoxycholate in the cytosol. Glycodeoxycholate amidohydrolase (EC 3.5.1.24), encoded by 1217420_._5_._peg_._11 or 1217420_._5_._peg_._625.
- H2O + gly-asn-L <=> Glycine + L-Asparagine in the cytosol. methionyl aminopeptidase, encoded by 1217420_._5_._peg_._699 or (1217420_._5_._peg_._1556 or 1217420_._5_._peg_._1557).
- H2O + Taurodeoxycholate <=> Taurine + Deoxycholate in the cytosol. Taurodeoxycholate amidohydrolase (EC 3.5.1.24), encoded by 1217420_._5_._peg_._11 or 1217420_._5_._peg_._625.
- ATP + L-Tyrosine + L-Cysteine + 1-deoxy-D-xylulose5-phosphate => H2O + CO2 + PPi + AMP + L-Alanine + 2 H+ + 4-Methyl-5--2-phosphoethyl-thiazole + 4-Hydroxy-benzylalcohol in the cytosol. thiazole phosphate synthesis, encoded by 1217420_._5_._peg_._1689.
- Succinate + H+ + Cystathionine <=> L-Cysteine + O-Succinyl-L-homoserine in the cytosol. O-Succinyl-L-homoserine succinate-lyase (adding cysteine) (EC 2.5.1.48), encoded by 1217420_._5_._peg_._1552.
- H2O + O-Acylcarnitine <=> Carboxylic acid + H+ + Carnitine in the cytosol. O-Acylcarnitine acylhydrolase (EC 3.1.1.28), encoded by 1217420_._5_._peg_._831.
- H2O + Amide <=> NH3 + Carboxylic acid in the cytosol. rxn07056 (EC 3.5.1.1, 3.5.1.12, 3.5.1.19), encoded by 1217420_._5_._peg_._425.
- 24 CDPglycerol + Diglucosyl-1,2 diisohexadecanoylglycerol <=> 24 CMP + 24 H+ + Isohexadecanoyllipoteichoic acid (n=24), linked, unsubstituted in the cytosol. isohexadecanoyl-lipoteichoic acid synthesis (n=24), linked, unsubstituted (EC 2.7.8.12), encoded by 1217420_._5_._peg_._612.
- 24 ATP + 24 D-Alanine + Isohexadecanoyllipoteichoic acid (n=24), linked, unsubstituted => 24 PPi + 24 AMP + 48 H+ + Isohexadecanoyllipoteichoic acid (n=24), linked, D-alanine substituted in the cytosol. isohexadecanoyl-lipoteichoic acid synthesis (n=24), unlinked, D-alanine substituted, encoded by 1217420_._5_._peg_._1316.
- 24 UDP-glucose + Isohexadecanoyllipoteichoic acid (n=24), linked, unsubstituted <=> 24 UDP + Isohexadecanoyllipoteichoic acid (n=24), linked, glucose substituted in the cytosol. isohexadecanoyl-lipoteichoic acid synthesis (n=24), linked, glucose substituted (EC 2.4.1.52), encoded by 1217420_._5_._peg_._615.
- CoA + Myristoyl-ACP <=> Myristoyl-CoA + ACP in the cytosol. [Acyl-carrier-protein] acetyltransferase, encoded by 1217420_._5_._peg_._1575.
- CoA + H+ + Octodecanoyl-ACP <=> strcoa + ACP in the cytosol. stearyl-ACP:[acyl-carrier-protein] transferase (EC 2.3.1.3), encoded by 1217420_._5_._peg_._1575.
- CoA + 2 H+ + 13-methyl-tetra-decanoyl-ACP <=> fa3coa + ACP in the cytosol. 13-methyl-tetra-decanoyl-ACP:[acyl-carrier-protein] transferase (EC 2.3.1.0), encoded by 1217420_._5_._peg_._1575.
- 2-Methylbutyryl-CoA + ACP <=> CoA + H+ + 2-methylbutyryl-ACP in the cytosol. 2-methylbutanoyl-CoA:[acyl-carrier-protein] transferase (EC 2.3.1.0), encoded by 1217420_._5_._peg_._1575.
- Malonyl-acyl-carrierprotein- + 2-methylbutyryl-ACP => CO2 + ACP + 4-methyl-3-oxo-hexanoyl-ACP in the cytosol. 4-methyl-3-oxo-hexanoyl-ACP:malonyl-[acyl-carrier-protein] C-acyltransferase (decarboxylating) (EC 2.3.1.0), encoded by 1217420_._5_._peg_._1573 and 1217420_._5_._peg_._1577.
- Isobutyryl-CoA + ACP <=> CoA + H+ + isobutyryl-ACP in the cytosol. 2-methylpropionyl-CoA:[acyl-carrier-protein] transferase (EC 2.3.1.0), encoded by 1217420_._5_._peg_._1575.
- Malonyl-acyl-carrierprotein- + isobutyryl-ACP => CO2 + ACP + 4-methyl-3-oxo-pentanoyl-ACP in the cytosol. 2-methylpropionyl-ACP:malonyl-[acyl-carrier-protein] C-acyltransferase (decarboxylating) (EC 2.3.1.0), encoded by 1217420_._5_._peg_._1573 and 1217420_._5_._peg_._1577.
- CoA + 2 H+ + 14-methyl-hexa-decanoyl-ACP <=> fa12coa + ACP in the cytosol. 14-methyl-hexa-decanoyl-ACP:[acyl-carrier-protein] transferase (EC 2.3.1.0), encoded by 1217420_._5_._peg_._1575.
- fa12coa + 1-anteisoheptadecanoyl-sn-glycerol 3-phosphate => CoA + H+ + 1,2-dianteisoheptadecanoyl-sn-glycerol 3-phosphate in the cytosol. anteisoheptadecanoyl-1-acylglycerol-3-phosphate O-acyltransferase (EC 2.3.1.51), no gene assigned.
- CTP + 1,2-dianteisoheptadecanoyl-sn-glycerol 3-phosphate <=> PPi + H+ + CDP-1,2-dianteisoheptadecanoylglycerol in the cytosol. anteisoheptadecanoyl-phosphatidate cytidylyltransferase (EC 2.7.7.41), encoded by 1217420_._5_._peg_._336.
- Glycerol-3-phosphate + CDP-1,2-dianteisoheptadecanoylglycerol <=> CMP + Dianteisoheptadecanoylphosphatidylglycerophosphate in the cytosol. anteisoheptadecanoyl-CDPdiacylglycerol:sn-glycerol-3-phosphate 3-phosphatidyltransferase (EC 2.7.8.5), encoded by 1217420_._5_._peg_._821.
- H2O + Dianteisoheptadecanoylphosphatidylglycerophosphate => Phosphate + H+ + Dianteisoheptadecanoylphosphatidylglycerol in the cytosol. anteisoheptadecanoyl-Phosphatidylglycerophosphate phosphohydrolase (EC 3.1.3.27), no gene assigned.
- 2 Dianteisoheptadecanoylphosphatidylglycerol => Glycerol + Anteisoheptadecanoylcardiolipin (B. subtilis) in the cytosol. anteisoheptadecanoyl-cardiolipin synthase, no gene assigned.
- H2O + Glycerophosphoglycerol <=> H+ + Glycerol-3-phosphate + Glycerol in the cytosol. Glycerophosphodiester phosphodiesterase (Glycerophosphoglycerol) (EC 3.1.4.46), encoded by 1217420_._5_._peg_._1391.
- Glycerol-3-phosphate + CDP-1,2-diisopentadecanoylglycerol <=> CMP + Diisopentadecanoylphosphatidylglycerophosphate in the cytosol. isopentadecanoyl-CDPdiacylglycerol:sn-glycerol-3-phosphate 3-phosphatidyltransferase (EC 2.7.8.5), encoded by 1217420_._5_._peg_._821.
- Glycerol-3-phosphate + CDP-1,2-dianteisopentadecanoylglycerol <=> CMP + Dianteisopentadecanoylphosphatidylglycerophosphate in the cytosol. anteisopentadecanoyl-CDPdiacylglycerol:sn-glycerol-3-phosphate 3-phosphatidyltransferase (EC 2.7.8.5), encoded by 1217420_._5_._peg_._821.
- Glycerol-3-phosphate + CDP-1,2-dihexadecanoylglycerol <=> CMP + Phosphatidylglycerophosphate dihexadecanoyl in the cytosol. Phosphatidylglycerol synthase (n-C16:0) (EC 2.7.8.5), encoded by 1217420_._5_._peg_._821.
- Glycerol-3-phosphate + CDP-1,2-dioctadec-11-enoylglycerol <=> CMP + Phosphatidylglycerophosphate dioctadec-11-enoyl in the cytosol. Phosphatidylglycerol synthase (n-C18:1) (EC 2.7.8.5), encoded by 1217420_._5_._peg_._821.
- Glycerol-3-phosphate + CDP-1,2-diisohexadecanoylglycerol <=> CMP + Diisohexadecanoylphosphatidylglycerophosphate in the cytosol. isohexadecanoyl-CDPdiacylglycerol:sn-glycerol-3-phosphate 3-phosphatidyltransferase (EC 2.7.8.5), encoded by 1217420_._5_._peg_._821.
- Glycerol-3-phosphate + CDP-1,2-dioctadecanoylglycerol <=> CMP + Phosphatidylglycerophosphate dioctadecanoyl in the cytosol. Phosphatidylglycerol synthase (n-C18:0) (EC 2.7.8.5), encoded by 1217420_._5_._peg_._821.
- Glycerol-3-phosphate + CDP-1,2-ditetradec-7-enoylglycerol <=> CMP + Phosphatidylglycerophosphate ditetradec-7-enoyl in the cytosol. Phosphatidylglycerol synthase (n-C14:1) (EC 2.7.8.5), encoded by 1217420_._5_._peg_._821.
- Glycerol-3-phosphate + CDP-1,2-ditetradecanoylglycerol <=> CMP + Phosphatidylglycerophosphate ditetradecanoyl in the cytosol. Phosphatidylglycerol synthase (n-C14:0) (EC 2.7.8.5), encoded by 1217420_._5_._peg_._821.
- Glycerol-3-phosphate + CDP-1,2-diisoheptadecanoylglycerol <=> CMP + Diisoheptadecanoylphosphatidylglycerophosphate in the cytosol. isoheptadecanoyl-CDPdiacylglycerol:sn-glycerol-3-phosphate 3-phosphatidyltransferase (EC 2.7.8.5), encoded by 1217420_._5_._peg_._821.
- H2O + Diisoheptadecanoylphosphatidylglycerophosphate => Phosphate + H+ + Diisoheptadecanoylphosphatidylglycerol in the cytosol. isoheptadecanoyl-Phosphatidylglycerophosphate phosphohydrolase (EC 3.1.3.27), no gene assigned.
- 2 Diisoheptadecanoylphosphatidylglycerol => Glycerol + Isoheptadecanoylcardiolipin (B. subtilis) in the cytosol. isoheptadecanoyl-cardiolipin synthase, no gene assigned.
- Glycerol-3-phosphate + CDP-1,2-diisotetradecanoylglycerol <=> CMP + Diisotetradecanoylphosphatidylglycerophosphate in the cytosol. isotetradecanoyl-CDPdiacylglycerol:sn-glycerol-3-phosphate 3-phosphatidyltransferase (EC 2.7.8.5), encoded by 1217420_._5_._peg_._821.
- Glycerol-3-phosphate + CDP-1,2-didodecanoylglycerol <=> CMP + Phosphatidylglycerophosphate didodecanoyl in the cytosol. Phosphatidylglycerol synthase (n-C12:0) (EC 2.7.8.5), encoded by 1217420_._5_._peg_._821.
- Glycerol-3-phosphate + CDP-1,2-dihexadec-9-enoylglycerol <=> CMP + Phosphatidylglycerophosphate dihexadec-9-enoyl in the cytosol. Phosphatidylglycerol synthase (n-C16:1) (EC 2.7.8.5), encoded by 1217420_._5_._peg_._821.
- 2 H+ + Glycerol-3-phosphate + ocdca => H2O + 2-octadecanoyl-sn-glycerol 3-phosphate in the cytosol. Lysophospholipase L2 (2-acylglycerophosphotidate, n-C18:0) (EC 3.1.1.5), no gene assigned.
- H+ + ocdca + 2-octadecanoyl-sn-glycerol 3-phosphate => H2O + 1,2-dioctadecanoyl-sn-glycerol 3-phosphate in the cytosol. Phospholipase A1 (phosphatidate, n-C18:0) (periplasm) (EC 3.1.1.32), no gene assigned.
- CTP + 1,2-dioctadecanoyl-sn-glycerol 3-phosphate <=> PPi + H+ + CDP-1,2-dioctadecanoylglycerol in the cytosol. CDP-diacylglycerol synthetase (n-C18:0) (EC 2.7.7.41), encoded by 1217420_._5_._peg_._336.
- ADP + 1,2-dioctadecanoyl-sn-glycerol 3-phosphate => ATP + 1,2-Diacyl-sn-glycerol dioctadecanoyl in the cytosol. diacylglycerol kinase (n-C18:0) (EC 2.7.1.107), no gene assigned.
- UDP-glucose + 1,2-Diacyl-sn-glycerol dioctadecanoyl => UDP + Monoglucosyl-1,2 distearoylglycerol in the cytosol. stearoyl-UDP-glucosyltransferase (monoglucosyl), no gene assigned.
- UDP-glucose + Monoglucosyl-1,2 distearoylglycerol => UDP + Diglucosyl-1,2 distearoylglycerol in the cytosol. stearoyl-UDP-glucosyltransferase (diglucosyl), no gene assigned.
- 24 CDPglycerol + Diglucosyl-1,2 distearoylglycerol <=> 24 CMP + 24 H+ + Stearoyllipoteichoic acid (n=24), linked, unsubstituted in the cytosol. stearoyl-lipoteichoic acid synthesis (n=24), linked, unsubstituted (EC 2.7.8.12), encoded by 1217420_._5_._peg_._612.
- 24 UDP-glucose + Stearoyllipoteichoic acid (n=24), linked, unsubstituted <=> 24 UDP + Stearoyllipoteichoic acid (n=24), linked, glucose substituted in the cytosol. stearoyl-lipoteichoic acid synthesis (n=24), linked, glucose substituted (EC 2.4.1.52), encoded by 1217420_._5_._peg_._615.
- 24 ATP + 24 D-Alanine + Stearoyllipoteichoic acid (n=24), linked, unsubstituted => 24 PPi + 24 AMP + 48 H+ + Stearoyllipoteichoic acid (n=24), linked, D-alanine substituted in the cytosol. stearoyl-lipoteichoic acid synthesis (n=24), unlinked, D-alanine substituted, encoded by 1217420_._5_._peg_._1316.
- 24 UDP-N-acetylglucosamine + Stearoyllipoteichoic acid (n=24), linked, unsubstituted => 24 UDP + Stearoyllipoteichoic acid (n=24), linked, N-acetyl-D-glucosamine in the cytosol. stearoyl-lipoteichoic acid synthesis (n=24), linked, N-acetylglucosamine substituted (EC 2.7.8.-), no gene assigned.
- Glycerol-3-phosphate + fa11coa => CoA + 1-isoheptadecanoyl-sn-glycerol 3-phosphate in the cytosol. isoheptadecanoyl-glycerol-3-phosphate O-acyltransferase (EC 2.3.1.15), no gene assigned.
- fa11coa + 1-isoheptadecanoyl-sn-glycerol 3-phosphate => CoA + H+ + 1,2-diisoheptadecanoyl-sn-glycerol 3-phosphate in the cytosol. isoheptadecanoyl-1-acylglycerol-3-phosphate O-acyltransferase (EC 2.3.1.51), no gene assigned.
- CTP + 1,2-diisoheptadecanoyl-sn-glycerol 3-phosphate <=> PPi + H+ + CDP-1,2-diisoheptadecanoylglycerol in the cytosol. isoheptadecanoyl-phosphatidate cytidylyltransferase (EC 2.7.7.41), encoded by 1217420_._5_._peg_._336.
- L-Serine + CDP-1,2-diisoheptadecanoylglycerol => CMP + 2 H+ + Diisoheptadecanoylphosphatidylserine in the cytosol. isoheptadecanoyl-CDPdiacylglycerol-serine O-phosphatidyltransferase (EC 2.7.8.8), no gene assigned.
- 2 H+ + Diisoheptadecanoylphosphatidylserine => CO2 + Diisoheptadecanoylphosphatidylethanolamine in the cytosol. isoheptadecanoyl-phosphatidylserine decarboxylase (EC 4.1.1.65), no gene assigned.
- ADP + 1,2-diisoheptadecanoyl-sn-glycerol 3-phosphate => ATP + 1,2-Diisoheptadecanoyl-sn-glycerol in the cytosol. isoheptadecanoyl-Diacylglycerol kinase (EC 2.7.1.107), no gene assigned.
- UDP-glucose + 1,2-Diisoheptadecanoyl-sn-glycerol => UDP + Monoglucosyl-1,2 diisoheptadecanoylglycerol in the cytosol. isoheptadecanoyl-UDP-glucosyltransferase (monoglucosyl), no gene assigned.
- UDP-glucose + Monoglucosyl-1,2 diisoheptadecanoylglycerol => UDP + Diglucosyl-1,2 diisoheptadecanoylglycerol in the cytosol. isoheptadecanoyl-UDP-glucosyltransferase (diglucosyl), no gene assigned.
- 24 CDPglycerol + Diglucosyl-1,2 diisoheptadecanoylglycerol <=> 24 CMP + 24 H+ + Isoheptadecanoyllipoteichoic acid (n=24), linked, unsubstituted in the cytosol. isoheptadecanoyl-lipoteichoic acid synthesis (n=24), linked, unsubstituted (EC 2.7.8.12), encoded by 1217420_._5_._peg_._612.
- 24 UDP-glucose + Isoheptadecanoyllipoteichoic acid (n=24), linked, unsubstituted <=> 24 UDP + Isoheptadecanoyllipoteichoic acid (n=24), linked, glucose substituted in the cytosol. isoheptadecanoyl-lipoteichoic acid synthesis (n=24), linked, glucose substituted (EC 2.4.1.52), encoded by 1217420_._5_._peg_._615.
- 24 ATP + 24 D-Alanine + Isoheptadecanoyllipoteichoic acid (n=24), linked, unsubstituted => 24 PPi + 24 AMP + 48 H+ + Isoheptadecanoyllipoteichoic acid (n=24), linked, D-alanine substituted in the cytosol. isoheptadecanoyl-lipoteichoic acid synthesis (n=24), unlinked, D-alanine substituted, encoded by 1217420_._5_._peg_._1316.
- 24 UDP-N-acetylglucosamine + Isoheptadecanoyllipoteichoic acid (n=24), linked, unsubstituted => 24 UDP + Isoheptadecanoyllipoteichoic acid (n=24), linked, N-acetyl-D-glucosamine in the cytosol. isoheptadecanoyl-lipoteichoic acid synthesis (n=24), linked, N-acetylglucosamine substituted (EC 2.7.8.-), no gene assigned.
- Glycerol-3-phosphate + fa12coa => CoA + 1-anteisoheptadecanoyl-sn-glycerol 3-phosphate in the cytosol. anteisoheptadecanoyl-glycerol-3-phosphate O-acyltransferase (EC 2.3.1.15), no gene assigned.
- L-Serine + CDP-1,2-dianteisoheptadecanoylglycerol => CMP + 2 H+ + Dianteisoheptadecanoylphosphatidylserine in the cytosol. anteisoheptadecanoyl-CDPdiacylglycerol-serine O-phosphatidyltransferase (EC 2.7.8.8), no gene assigned.
- 2 H+ + Dianteisoheptadecanoylphosphatidylserine => CO2 + Dianteisoheptadecanoylphosphatidylethanolamine in the cytosol. anteisoheptadecanoyl-phosphatidylserine decarboxylase (EC 4.1.1.65), no gene assigned.
- ADP + 1,2-dianteisoheptadecanoyl-sn-glycerol 3-phosphate => ATP + 1,2-Dianteisoheptadecanoyl-sn-glycerol in the cytosol. anteisoheptadecanoyl-Diacylglycerol kinase (EC 2.7.1.107), no gene assigned.
- UDP-glucose + 1,2-Dianteisoheptadecanoyl-sn-glycerol => UDP + Monoglucosyl-1,2 dianteisoheptadecanoylglycerol in the cytosol. anteisoheptadecanoyl-UDP-glucosyltransferase (monoglucosyl), no gene assigned.
- UDP-glucose + Monoglucosyl-1,2 dianteisoheptadecanoylglycerol => UDP + Diglucosyl-1,2 dianteisoheptadecanoylglycerol in the cytosol. anteisoheptadecanoyl-UDP-glucosyltransferase (diglucosyl), no gene assigned.
- 24 CDPglycerol + Diglucosyl-1,2 dianteisoheptadecanoylglycerol <=> 24 CMP + 24 H+ + Anteisoheptadecanoyllipoteichoic acid (n=24), linked, unsubstituted in the cytosol. anteisoheptadecanoyl-lipoteichoic acid synthesis (n=24), linked, unsubstituted (EC 2.7.8.12), encoded by 1217420_._5_._peg_._612.
- 24 UDP-glucose + Anteisoheptadecanoyllipoteichoic acid (n=24), linked, unsubstituted <=> 24 UDP + Anteisoheptadecanoyllipoteichoic acid (n=24), linked, glucose substituted in the cytosol. anteisoheptadecanoyl-lipoteichoic acid synthesis (n=24), linked, glucose substituted (EC 2.4.1.52), encoded by 1217420_._5_._peg_._615.
- 24 ATP + 24 D-Alanine + Anteisoheptadecanoyllipoteichoic acid (n=24), linked, unsubstituted => 24 PPi + 24 AMP + 48 H+ + Anteisoheptadecanoyllipoteichoic acid (n=24), linked, D-alanine substituted in the cytosol. anteisoheptadecanoyl-lipoteichoic acid synthesis (n=24), unlinked, D-alanine substituted, encoded by 1217420_._5_._peg_._1316.
- 24 UDP-N-acetylglucosamine + Anteisoheptadecanoyllipoteichoic acid (n=24), linked, unsubstituted => 24 UDP + Anteisoheptadecanoyllipoteichoic acid (n=24), linked, N-acetyl-D-glucosamine in the cytosol. anteisoheptadecanoyl-lipoteichoic acid synthesis (n=24), linked, N-acetylglucosamine substituted (EC 2.7.8.-), no gene assigned.
- CoA + 2 H+ + 12-methyl-tetra-decanoyl-ACP <=> fa4coa + ACP in the cytosol. 12-methyl-tetra-decanoyl-ACP:[acyl-carrier-protein] transferase (EC 2.3.1.0), encoded by 1217420_._5_._peg_._1575.
- CoA + 2 H+ + 12-methyl-tridecanoyl-ACP <=> fa1coa + ACP in the cytosol. 12-methyl-tridecanoyl-ACP:[acyl-carrier-protein] transferase (EC 2.3.1.0), encoded by 1217420_._5_._peg_._1575.
- CoA + 2 H+ + 15-methyl-hexa-decanoyl-ACP <=> fa11coa + ACP in the cytosol. 15-methyl-hexa-decanoyl-ACP:[acyl-carrier-protein] transferase (EC 2.3.1.0), encoded by 1217420_._5_._peg_._1575.
- CoA + 2 H+ + 14-methyl-pentadecanoyl-ACP <=> fa6coa + ACP in the cytosol. 14-methyl-pentadecanoyl-ACP:[acyl-carrier-protein] transferase (EC 2.3.1.0), encoded by 1217420_._5_._peg_._1575.
- Isovaleryl-CoA + ACP <=> CoA + H+ + isovaleryl-ACP in the cytosol. 3-methylbutanoyl-CoA:[acyl-carrier-protein] transferase (EC 2.3.1.0), encoded by 1217420_._5_._peg_._1575.
- Malonyl-acyl-carrierprotein- + isovaleryl-ACP => CO2 + ACP + 5-methyl-3-oxo-hexanoyl-ACP in the cytosol. 3-methylbutanoyl-ACP:malonyl-[acyl-carrier-protein] C-acyltransferase (decarboxylating) (EC 2.3.1.0), encoded by 1217420_._5_._peg_._1573 and 1217420_._5_._peg_._1577.
- NADPH + H+ + 5-methyl-3-oxo-hexanoyl-ACP => NADP + 5-methyl-3-hydroxy-hexanoyl-ACP in the cytosol. 5-methyl-3-oxo-hexanoyl-ACP:NADP+ oxidoreductase (EC 1.1.1.0), no gene assigned.
- 5-methyl-3-hydroxy-hexanoyl-ACP => H2O + 5-methyl-trans-hex-2-enoyl-ACP in the cytosol. 5-methyl-3-hydroxy-hexanoyl-ACP hydro-lyase (EC 4.2.1.0), no gene assigned.
- NADH + H+ + 5-methyl-trans-hex-2-enoyl-ACP => NAD + 5-methyl-hexanoyl-ACP in the cytosol. 5-methyl-trans-hex-2-enoyl-ACP:NAD+ oxidoreductase (A-specific) (EC 1.3.1.0), encoded by 1217420_._5_._peg_._1567.
- Malonyl-acyl-carrierprotein- + 5-methyl-hexanoyl-ACP => CO2 + ACP + 7-methyl-3-oxo-octanoyl-ACP in the cytosol. 5-methyl-hexanoyl-ACP:malonyl-[acyl-carrier-protein] C-acyltransferase (decarboxylating) (EC 2.3.1.0), encoded by 1217420_._5_._peg_._1573 and 1217420_._5_._peg_._1577.
- NADPH + H+ + 7-methyl-3-oxo-octanoyl-ACP => NADP + 7-methyl-3-hydroxy-octanoyl-ACP in the cytosol. 7-methyl-3-oxo-octanoyl-ACP:NADP+ oxidoreductase (EC 1.1.1.0), no gene assigned.
- 7-methyl-3-hydroxy-octanoyl-ACP => H2O + 7-methyl-trans-oct-2-enoyl-ACP in the cytosol. 7-methyl-3-hydroxy-octanoyl-ACP hydro-lyase (EC 4.2.1.0), no gene assigned.
- NADH + H+ + 7-methyl-trans-oct-2-enoyl-ACP => NAD + 7-methyl-octanoyl-ACP in the cytosol. 7-methyl-trans-oct-2-enoyl-ACP:NAD+ oxidoreductase (A-specific) (EC 1.3.1.0), encoded by 1217420_._5_._peg_._1567.
- Malonyl-acyl-carrierprotein- + 7-methyl-octanoyl-ACP => CO2 + ACP + 9-methyl-3-oxo-decanoyl-ACP in the cytosol. 7-methyl-octanoyl-ACP:malonyl-[acyl-carrier-protein] C-acyltransferase (decarboxylating) (EC 2.3.1.0), encoded by 1217420_._5_._peg_._1573 and 1217420_._5_._peg_._1577.
- NADPH + H+ + 9-methyl-3-oxo-decanoyl-ACP => NADP + 9-methyl-3-hydroxy-decanoyl-ACP in the cytosol. 9-methyl-3-oxo-decanoyl-ACP:NADP+ oxidoreductase (EC 1.1.1.0), no gene assigned.
- 9-methyl-3-hydroxy-decanoyl-ACP => H2O + 9-methyl-trans-dec-2-enoyl-ACP in the cytosol. 9-methyl-3-hydroxy-decanoyl-ACP hydro-lyase (EC 4.2.1.0), no gene assigned.
- NADH + H+ + 9-methyl-trans-dec-2-enoyl-ACP => NAD + 9-methyl-decanoyl-ACP in the cytosol. 9-methyl-trans-dec-2-enoyl-ACP:NAD+ oxidoreductase (A-specific) (EC 1.3.1.0), encoded by 1217420_._5_._peg_._1567.
- Malonyl-acyl-carrierprotein- + 9-methyl-decanoyl-ACP => CO2 + ACP + 11-methyl-3-oxo-dodecanoyl-ACP in the cytosol. 9-methyl-decanoyl-ACP:malonyl-[acyl-carrier-protein] C-acyltransferase (decarboxylating) (EC 2.3.1.0), encoded by 1217420_._5_._peg_._1573 and 1217420_._5_._peg_._1577.
- NADPH + H+ + 11-methyl-3-oxo-dodecanoyl-ACP => NADP + 11-methyl-3-hydroxy-dodecanoyl-ACP in the cytosol. 11-methyl-3-oxo-dodecanoyl-ACP:NADP+ oxidoreductase (EC 1.1.1.0), no gene assigned.
- 11-methyl-3-hydroxy-dodecanoyl-ACP => H2O + 11-methyl-trans-dodec-2-enoyl-ACP in the cytosol. 11-methyl-3-hydroxy-dodecanoyl-ACP hydro-lyase (EC 4.2.1.0), no gene assigned.
- NADH + H+ + 11-methyl-trans-dodec-2-enoyl-ACP => NAD + 11-methyl-dodecanoyl-ACP in the cytosol. 11-methyl-trans-dodec-2-enoyl-ACP:NAD+ oxidoreductase (A-specific) (EC 1.3.1.0), encoded by 1217420_._5_._peg_._1567.
- Malonyl-acyl-carrierprotein- + 11-methyl-dodecanoyl-ACP => CO2 + ACP + 13-methyl-3-oxo-tetra-decanoyl-ACP in the cytosol. 11-methyl-dodecanoyl-ACP:malonyl-[acyl-carrier-protein] C-acyltransferase (decarboxylating) (EC 2.3.1.0), encoded by 1217420_._5_._peg_._1573 and 1217420_._5_._peg_._1577.
- NADPH + H+ + 13-methyl-3-oxo-tetra-decanoyl-ACP => NADP + 13-methyl-3-hydroxy-tetra-decanoyl-ACP in the cytosol. 13-methyl-3-oxo-tetra-decanoyl-ACP:NADP+ oxidoreductase (EC 1.1.1.0), no gene assigned.
- 13-methyl-3-hydroxy-tetra-decanoyl-ACP => H2O + 13-methyl-trans-tetra-dec-2-enoyl-ACP in the cytosol. 13-methyl-3-hydroxy-tetra-decanoyl-ACP hydro-lyase (EC 4.2.1.0), no gene assigned.
- NADH + H+ + 13-methyl-trans-tetra-dec-2-enoyl-ACP => NAD + 13-methyl-tetra-decanoyl-ACP in the cytosol. 13-methyl-trans-tetra-dec-2-enoyl-ACP:NAD+ oxidoreductase (A-specific) (EC 1.3.1.0), encoded by 1217420_._5_._peg_._1567.
- Malonyl-acyl-carrierprotein- + 13-methyl-tetra-decanoyl-ACP => CO2 + ACP + 15-methyl-3-oxo-hexa-decanoyl-ACP in the cytosol. 13-methyl-tetra-decanoyl-ACP:malonyl-[acyl-carrier-protein] C-acyltransferase (decarboxylating) (EC 2.3.1.0), encoded by 1217420_._5_._peg_._1573 and 1217420_._5_._peg_._1577.
- NADPH + H+ + 15-methyl-3-oxo-hexa-decanoyl-ACP => NADP + 15-methyl-3-hydroxy-hexa-decanoyl-ACP in the cytosol. 15-methyl-3-oxo-hexa-decanoyl-ACP:NADP+ oxidoreductase (EC 1.1.1.0), no gene assigned.
- 15-methyl-3-hydroxy-hexa-decanoyl-ACP => H2O + 15-methyl-trans-hexa-dec-2-enoyl-ACP in the cytosol. 15-methyl-3-hydroxy-hexa-decanoyl-ACP hydro-lyase (EC 4.2.1.0), no gene assigned.
- NADH + H+ + 15-methyl-trans-hexa-dec-2-enoyl-ACP => NAD + 15-methyl-hexa-decanoyl-ACP in the cytosol. 15-methyl-trans-hexa-dec-2-enoyl-ACP:NAD+ oxidoreductase (A-specific) (EC 1.3.1.0), encoded by 1217420_._5_._peg_._1567.
- NADPH + H+ + 4-methyl-3-oxo-hexanoyl-ACP => NADP + 4-methyl-3-hydroxy-hexanoyl-ACP in the cytosol. 4-methyl-3-oxo-hexanoyl-ACP:NADP+ oxidoreductase (EC 1.1.1.0), no gene assigned.
- 4-methyl-3-hydroxy-hexanoyl-ACP => H2O + 4-methyl-trans-hex-2-enoyl-ACP in the cytosol. 4-methyl-3-hydroxy-hexanoyl-ACP hydro-lyase (EC 4.2.1.0), no gene assigned.
- NADH + H+ + 4-methyl-trans-hex-2-enoyl-ACP => NAD + 4-methyl-hexanoyl-ACP in the cytosol. 4-methyl-trans-hex-2-enoyl-ACP:NAD+ oxidoreductase (A-specific) (EC 1.3.1.0), encoded by 1217420_._5_._peg_._1567.
- Malonyl-acyl-carrierprotein- + 4-methyl-hexanoyl-ACP => CO2 + ACP + 6-methyl-3-oxo-octanoyl-ACP in the cytosol. 4-methyl-hexanoyl-ACP:malonyl-[acyl-carrier-protein] C-acyltransferase (decarboxylating) (EC 2.3.1.0), encoded by 1217420_._5_._peg_._1573 and 1217420_._5_._peg_._1577.
- NADPH + H+ + 6-methyl-3-oxo-octanoyl-ACP => NADP + 6-methyl-3-hydroxy-octanoyl-ACP in the cytosol. 6-methyl-3-oxo-octanoyl-ACP:NADP+ oxidoreductase (EC 1.1.1.0), no gene assigned.